AGORA2 Bacillus cereus BGSC 6E1: Nucleotide interconversion
Organism: Bacillus cereus BGSC 6E1
76 reactions and 76 genes.

- 2,3-cyclic UMP(1-) + Water => 3-UMP(2-) + proton in the cytosol. 2,3-Cyclic UMP 3-nucleotidohydrolase (EC 3.1.4.16), encoded by BCERE0004_RS20035 or WP_000748663.1 or WP_001069263.1 or BCERE0004_RS11985 or WP_001171054.1 or BCERE0004_RS17805.
- 2,3-Cyclic CMP + Water => 3-cmp + proton in the cytosol. 2,3-Cyclic CMP 3-nucleotidohydrolase (EC 3.1.4.16), encoded by WP_000748663.1 or BCERE0004_RS20035 or BCERE0004_RS11985 or WP_001171054.1 or BCERE0004_RS17805 or WP_001069263.1.
- 2,3-Cyclic AMP + Water => 3-AMP(2-) + proton in the cytosol. 2,3-Cyclic AMP 3-nucleotidohydrolase (EC 3.1.4.16), encoded by BCERE0004_RS17805 or WP_001171054.1 or BCERE0004_RS11985 or WP_001069263.1 or WP_000748663.1 or BCERE0004_RS20035.
- 2,3-Cyclic GMP + Water => 3-GMP + proton in the cytosol. 2,3-Cyclic GMP 3-nucleotidohydrolase (EC 3.1.4.16), encoded by WP_001069263.1 or BCERE0004_RS11985 or WP_001171054.1 or BCERE0004_RS17805 or BCERE0004_RS20035 or WP_000748663.1.
- AMP + ATP <=> 2 ADP in the cytosol. Adenylate Kinase (EC 2.7.4.3), encoded by 526970.3.2891_17.peg.
- AMP + triphosphate(5-) <=> ADP + Diphosphate in the cytosol. adenylate kinase (Inorganic triphosphate) (EC 2.7.4.3), encoded by WP_001048992.1 or BCERE0004_RS00625.
- AMP + GTP <=> ADP + GDP in the cytosol. Adentylate Kinase (GTP) (EC 2.7.4.10, 2.7.4.4), encoded by 526970.3.2891_17.peg.
- ATP => 3,5-cyclic AMP(1-) + Diphosphate in the cytosol. Adenylate Cyclase (EC 4.6.1.1), encoded by BCERE0004_RS05750 or BCERE0004_RS05750.
- ADPribose + Water => AMP + 2 proton + alpha-D-Ribose 5-phosphate in the cytosol. ADPribose Diphosphatase (EC 3.6.1.13), encoded by BCERE0004_RS19895 or WP_000125655.1.
- Water + adenosine 3,5-bismonophosphate(4-) => AMP + hydrogenphosphate in the cytosol. 3, 5-Bisphosphate Nucleotidase (EC 3.1.3.7, 3.1.3.97), no gene assigned.
- ATP + Cytidine => ADP + CMP + proton in the cytosol. ATPcytidine 5-Phosphotransferase (EC 2.7.1.213, 2.7.1.48), encoded by BCERE0004_RS21330 or (WP_000537085.1 or WP_000106098.1 or BCERE0004_RS15185 or WP_001080582.1 or BCERE0004_RS14335 or BCERE0004_RS14595 or WP_000362476.1).
- Cytidine + GTP => CMP + GDP + proton in the cytosol. cytidine kinase (GTP) (EC 2.7.1.213, 2.7.1.48), encoded by BCERE0004_RS21330 or (WP_000537085.1 or WP_000106098.1 or BCERE0004_RS15185 or BCERE0004_RS14595 or WP_001080582.1 or BCERE0004_RS14335 or WP_000362476.1).
- ATP + CMP <=> ADP + CDP in the cytosol. Cytidylate Kinase (CMP) (EC 2.7.4.14, 2.7.4.25), encoded by WP_000361264.1 or BCERE0004_RS07225.
- AMP + CTP <=> ADP + CDP in the cytosol. adenylate kinase (CTP), encoded by 526970.3.2891_17.peg.
- ATP + CDP <=> ADP + CTP in the cytosol. Nucleoside-Diphosphate Kinase (ATP:CDP) (EC 2.7.4.6), encoded by BCERE0004_RS07315 or WP_000415887.1.
- CTP + Reduced thioredoxin => dCTP + Water + Oxidized thioredoxin in the cytosol. ribonucleoside-triphosphate reductase (CTP) (EC 1.17.4.2), encoded by BCERE0004_RS17380 or WP_000939588.1.
- AMP + dCTP <=> ADP + dCDP in the cytosol. adenylate kinase (dCTP), encoded by 526970.3.2891_17.peg.
- ATP + dCMP <=> ADP + dCDP in the cytosol. Cytidylate Kinase (dCMP) (EC 2.7.4.13, 2.7.4.14, 2.7.4.25), encoded by WP_000361264.1 or BCERE0004_RS07225.
- ATP + dCDP <=> ADP + dCTP in the cytosol. Nucleoside-Diphosphate Kinase (ATP:dCDP) (EC 2.7.4.6), encoded by BCERE0004_RS07315 or WP_000415887.1.
- CDP + Reduced thioredoxin => dCDP + Water + Oxidized thioredoxin in the cytosol. Ribonucleoside-Diphosphate Reductase (CDP) (EC 1.17.4.1), encoded by (BCERE0004_RS06490 or BCERE0004_RS06480) and BCERE0004_RS06475 and BCERE0004_RS06495.
- ATP + Deoxyuridine => ADP + dUMP + proton in the cytosol. Deoxyuridine Kinase (ATP:Deoxyuridine) (EC 2.7.1.145, 2.7.1.21), encoded by (WP_000280864.1 or BCERE0004_RS26060) or WP_000380496.1.
- dUMP + 5,10-Methylenetetrahydrofolate => 7,8-Dihydrofolate + dTMP in the cytosol. Thymidylate Synthase (EC 2.1.1.45), encoded by 526970.3.3433_20.peg.
- ATP + dTMP => ADP + dTDP in the cytosol. DTMP Kinase (EC 2.7.4.12, 2.7.4.13, 2.7.4.9), encoded by BCERE0004_RS00110 or WP_000677233.1.
- AMP + dTTP <=> ADP + dTDP in the cytosol. adenylate kinase (dTTP), encoded by 526970.3.2891_17.peg.
- ATP + dTDP <=> ADP + dTTP in the cytosol. Nucleoside-Diphosphate Kinase (ATP:dTDP) (EC 2.7.4.6), encoded by BCERE0004_RS07315 or WP_000415887.1.
- ATP + dUMP <=> ADP + dUDP in the cytosol. ATP:dUMP Phosphotransferase (EC 3.2.1.18), encoded by BCERE0004_RS18730 or WP_001257738.1.
- AMP + dUTP <=> ADP + dUDP in the cytosol. adenylate kinase (dUTP), encoded by 526970.3.2891_17.peg.
- ATP + dUDP <=> ADP + dUTP in the cytosol. Nucleoside-Diphosphate Kinase (ATP:dUDP) (EC 2.7.4.6), encoded by BCERE0004_RS07315 or WP_000415887.1.
- Deoxyuridine + hydrogenphosphate <=> 2-Deoxy-D-ribose 1-phosphate + uracil in the cytosol. Deoxyuridine Phosphorylase (EC 2.4.2.1, 2.4.2.2, 2.4.2.3, 2.4.2.4), encoded by (BCERE0004_RS24145 or BCERE0004_RS07055 or BCERE0004_RS19855) or (BCERE0004_RS19850 or BCERE0004_RS08950 or WP_001995447.1 or WP_001243079.1) or (WP_000110707.1 or WP_001078446.1).
- Water + Inosine => Hypoxanthine + D-ribose in the cytosol. Inosine hydrolase (EC 3.2.2.8), encoded by WP_000029502.1 or BCERE0004_RS25010 or BCERE0004_RS27040 or BCERE0004_RS13805 or BCERE0004_RS17075 or WP_001125041.1.
- Water + Hypoxanthine + O2 => Hydrogen peroxide + Xanthine in the cytosol. Hypoxanthine:Oxygen Oxidoreductase (EC 1.17.3.2), encoded by WP_000939588.1.
- hydrogenphosphate + xanthosine <=> alpha-D-Ribose 1-phosphate + Xanthine in the cytosol. Purine-Nucleoside Phosphorylase (Xanthosine) (EC 2.4.2.-, 2.4.2.1), encoded by (BCERE0004_RS19855 or BCERE0004_RS07055 or BCERE0004_RS24145) or (WP_000110707.1 or WP_001078446.1).
- Adenosine + hydrogenphosphate <=> Adenine + alpha-D-Ribose 1-phosphate in the cytosol. Purine-Nucleoside Phosphorylase (Adenosine) (EC 2.4.2.1), encoded by (BCERE0004_RS07055 or BCERE0004_RS19855 or BCERE0004_RS24145) or (WP_000110707.1 or WP_001078446.1).
- Adenine + Water + proton => Hypoxanthine + Ammonium in the cytosol. adenine deaminase (EC 3.5.4.2), encoded by BCERE0004_RS14750 or WP_000531405.1.
- ATP + GDP <=> ADP + GTP in the cytosol. Nucleoside-Diphosphate Kinase (ATP:GDP) (EC 2.7.4.6), encoded by BCERE0004_RS07315 or WP_000415887.1.
- ATP + dIDP <=> ADP + dITP(4-) in the cytosol. Nucleoside-Diphosphate Kinase (ATP:DIDP) (EC 2.7.4.6), encoded by WP_000415887.1.
- ATP + UDP <=> ADP + UTP in the cytosol. Nucleoside-Diphosphate Kinase (ATP:UDP) (EC 2.7.4.6), encoded by 526970.3.2696_16.peg.
- ATP + Ammonium + UTP => ADP + CTP + 2 proton + hydrogenphosphate in the cytosol. CTP Synthase (NH3) (EC 6.3.4.2), encoded by (BCERE0004_RS26100 or WP_000853592.1) or (WP_000412329.1 or BCERE0004_RS22435).
- Cytidine + UTP => CMP + proton + UDP in the cytosol. UTPcytidine 5-phosphotransferase (EC 2.7.1.48), encoded by BCERE0004_RS21330 or (WP_001080582.1 or BCERE0004_RS14595 or BCERE0004_RS14335 or WP_000362476.1 or WP_000537085.1 or WP_000106098.1 or BCERE0004_RS15185).
- Reduced thioredoxin + UTP => dUTP + Water + Oxidized thioredoxin in the cytosol. ribonucleoside-triphosphate reductase (UTP) (EC 1.17.4.2), encoded by BCERE0004_RS17380 or WP_000939588.1.
- AMP + UTP <=> ADP + UDP in the cytosol. Uridine triphosphate:AMP phosphotransferase (EC 2.7.4.10), encoded by 526970.3.2891_17.peg.
- ATP + Nucleoside phosphate <=> ADP + Nucleoside diphosphate in the cytosol. ATP:nucleoside-phosphate phosphotransferase, encoded by BCERE0004_RS18730 or WP_001257738.1.
- AMP + Water => Adenosine + hydrogenphosphate in the cytosol. 5-Nucleotidase (AMP) (EC 3.1.3.5), encoded by BCERE0004_RS19925 or BCERE0004_RS14985.
- Adenosine + ATP => ADP + AMP + proton in the cytosol. Adenosine Kinase (EC 2.7.1.20, 2.7.1.74), encoded by BCERE0004_RS22690 or WP_000219302.1.
- ADP + Reduced thioredoxin => dADP + Water + Oxidized thioredoxin in the cytosol. Ribonucleoside-Diphosphate Reductase (ADP) (EC 1.17.4.1), encoded by BCERE0004_RS06475 and (BCERE0004_RS06490 or BCERE0004_RS06480) and BCERE0004_RS06495.
- AMP + dATP <=> ADP + dADP in the cytosol. adenylate kinase (dATP), encoded by 526970.3.2891_17.peg.
- dATP + GMP <=> dADP + GDP in the cytosol. guanylate kinase (GMPdATP) (EC 2.7.4.8), encoded by WP_001257738.1 or BCERE0004_RS18730.
- ATP + dADP <=> ADP + dATP in the cytosol. Nucleoside-Diphosphate Kinase (ATP:dADP) (EC 2.7.4.6), encoded by BCERE0004_RS07315 or WP_000415887.1.
- ATP + dAMP(2-) <=> ADP + dADP in the cytosol. ATP:AMP Phosphotransferase Ec:2.7.4.11, encoded by BCERE0004_RS00625 or WP_001048992.1.
- GDP + Reduced thioredoxin => dGDP + Water + Oxidized thioredoxin in the cytosol. Ribonucleoside-Diphosphate Reductase (GDP) (EC 1.17.4.1), encoded by (BCERE0004_RS06480 or BCERE0004_RS06490) and BCERE0004_RS06475 and BCERE0004_RS06495.
- AMP + dGTP <=> ADP + dGDP in the cytosol. adenylate kinase (dGTP), encoded by 526970.3.2891_17.peg.
- ATP + dGMP <=> ADP + dGDP in the cytosol. Deoxyguanylate Kinase (dGMP:ATP) (EC 2.7.4.12, 2.7.4.13, 2.7.4.8), encoded by (BCERE0004_RS18730 or WP_001257738.1) or (BCERE0004_RS18730 or WP_001257738.1).
- ATP + dGDP <=> ADP + dGTP in the cytosol. Nucleoside-Diphosphate Kinase (ATP:dGDP) (EC 2.7.4.6), encoded by BCERE0004_RS07315 or WP_000415887.1.
- Reduced thioredoxin + UDP => dUDP + Water + Oxidized thioredoxin in the cytosol. Ribonucleoside-Diphosphate Reductase (UDP) (EC 1.17.4.1), encoded by BCERE0004_RS06495 and (BCERE0004_RS06490 or BCERE0004_RS06480) and BCERE0004_RS06475.
- ATP + Reduced thioredoxin => dATP + Water + Oxidized thioredoxin in the cytosol. ribonucleoside-triphosphate reductase (ATP) (EC 1.17.4.2), encoded by BCERE0004_RS17380 or WP_000939588.1.
- GTP + Reduced thioredoxin => dGTP + Water + Oxidized thioredoxin in the cytosol. ribonucleoside-triphosphate reductase (GTP) (EC 1.17.4.2), encoded by BCERE0004_RS17380 or WP_000939588.1.
- ATP + proton + sulfate => 5-adenylyl sulfate(2-) + Diphosphate in the cytosol. Sulfate Adenylyltransferase (EC 2.7.7.4), encoded by 526970.3.2100_11.peg or 526970.3.2102_4.peg.
- 5-adenylyl sulfate(2-) + ATP => ADP + proton + Phosphoadenosine phosphosulfate in the cytosol. Adenylyl-Sulfate Kinase (EC 2.7.1.25), encoded by 526970.3.2601.peg.
- ATP + Thymidine => ADP + dTMP + proton in the cytosol. Thymidine Kinase (ATP:Thymidine) (EC 2.7.1.145, 2.7.1.21), encoded by (WP_000280864.1 or BCERE0004_RS26060) or WP_000380496.1.
- ATP + UMP <=> ADP + UDP in the cytosol. UMP Kinase (EC 2.7.4.14, 2.7.4.22, 2.7.4.4), encoded by (BCERE0004_RS00625 or WP_001048992.1) or (WP_001257738.1 or BCERE0004_RS18730).
- L-aspartate + GTP + IMP => N6-(1,2-Dicarboxyethyl)-AMP + GDP + 2 proton + hydrogenphosphate in the cytosol. Adenylosuccinate Synthase (EC 6.3.4.4), encoded by 526970.3.933.peg.
- Cytidine + ITP(3-) => CMP + proton + IDP(3-) in the cytosol. ITPcytidine 5-phosphotransferase (EC 2.7.4.14), encoded by BCERE0004_RS07225 or WP_000361264.1.
- ATP + IDP(3-) <=> ADP + ITP(3-) in the cytosol. Nucleoside-Diphosphate Kinase (ATP:IDP) (EC 2.7.4.6), encoded by BCERE0004_RS07315 or WP_000415887.1.
- ATP + 2-deoxyadenosine => ADP + dAMP(2-) + proton in the cytosol. Deoxyadenosine Kinase (EC 2.7.1.145, 2.7.1.74, 2.7.1.76), encoded by (WP_000148225.1 or BCERE0004_RS00050 or BCERE0004_RS00055) and (BCERE0004_RS00050 or BCERE0004_RS00055).
- dAMP(2-) + Water => 2-deoxyadenosine + hydrogenphosphate in the cytosol. 5-Nucleotidase (dAMP) (EC 3.1.3.5, 3.1.3.89), encoded by BCERE0004_RS19925 or BCERE0004_RS14985.
- ATP + GMP <=> ADP + GDP in the cytosol. Guanylate Kinase (GMP:ATP) (EC 2.7.4.8), encoded by (BCERE0004_RS18730 or WP_001257738.1) or (WP_001257738.1 or BCERE0004_RS18730).
- GMP + 2 proton + Nicotinamide adenine dinucleotide phosphate - reduced => IMP + Nicotinamide adenine dinucleotide phosphate + Ammonium in the cytosol. GMP Reductase (EC 1.7.1.7), encoded by 526970.3.922.peg.
- Water + IMP + Nicotinamide adenine dinucleotide => proton + Nicotinamide adenine dinucleotide - reduced + Xanthosine 5-phosphate in the cytosol. IMP Dehydrogenase (EC 1.1.1.205), encoded by 526970.3.386_19.peg.
- ATP + L-glutamine + Water + Xanthosine 5-phosphate => AMP + L-glutamate + GMP + 2 proton + Diphosphate in the cytosol. GMP Synthase (EC 6.3.5.2), encoded by 526970.3.1669_17.peg.
- GMP + Water => Guanosine + hydrogenphosphate in the cytosol. 5-Nucleotidase (GMP) (EC 3.1.3.5), encoded by BCERE0004_RS19925 or BCERE0004_RS14985.
- Guanosine + Water => Guanine + D-ribose in the cytosol. Guanosine ribohydrolase (EC 3.2.2.1), encoded by BCERE0004_RS13805 or WP_001125041.1 or BCERE0004_RS17075 or BCERE0004_RS25010 or WP_000029502.1 or BCERE0004_RS27040.
- Guanosine + Water + proton <=> Ammonium + xanthosine in the cytosol. Guanosine Aminohydrolase (EC 3.5.4.15), encoded by WP_000803980.1 or BCERE0004_RS06900.
- Water + xanthosine => D-ribose + Xanthine in the cytosol. Xanthosine hydrolase (EC 3.2.2.8), encoded by BCERE0004_RS17075 or WP_001125041.1 or BCERE0004_RS13805 or BCERE0004_RS27040 or WP_000029502.1 or BCERE0004_RS25010.
- Water + Xanthosine 5-phosphate => hydrogenphosphate + xanthosine in the cytosol. 5-Nucleotidase (XMP) (EC 3.1.3.5), encoded by BCERE0004_RS14985 or BCERE0004_RS19925.
- dGMP + Water => Deoxyguanosine + hydrogenphosphate in the cytosol. 5-Nucleotidase (dGMP) (EC 3.1.3.5, 3.1.3.89), encoded by BCERE0004_RS19925 or BCERE0004_RS14985.
- ATP + Deoxyguanosine => ADP + dGMP + proton in the cytosol. ATP:Deoxyguanosine 5-Phosphotransferase (EC 2.7.1.113), encoded by ((BCERE0004_RS00050 or BCERE0004_RS00055) and (WP_000148225.1 or BCERE0004_RS00050 or BCERE0004_RS00055)) or (BCERE0004_RS00055 or BCERE0004_RS00050 or WP_000148225.1).

Genes: BCERE0004_RS20035, WP_000748663.1, WP_001069263.1, BCERE0004_RS11985, WP_001171054.1, BCERE0004_RS17805, BCERE0004_RS14750, WP_000531405.1, 526970.3.2891_17.peg, WP_001048992.1, BCERE0004_RS00625, BCERE0004_RS05750, BCERE0004_RS22690, WP_000219302.1, BCERE0004_RS19895, WP_000125655.1, 526970.3.2601.peg, 526970.3.933.peg, BCERE0004_RS26100, WP_000853592.1, WP_000412329.1, BCERE0004_RS22435, BCERE0004_RS21330, WP_000537085.1, WP_000106098.1, BCERE0004_RS15185, WP_001080582.1, BCERE0004_RS14335, BCERE0004_RS14595, WP_000362476.1, BCERE0004_RS07225, WP_000361264.1, WP_000148225.1, BCERE0004_RS00050, BCERE0004_RS00055, BCERE0004_RS18730, WP_001257738.1, BCERE0004_RS00110, WP_000677233.1, WP_000280864.1, BCERE0004_RS26060, WP_000380496.1, BCERE0004_RS24145, BCERE0004_RS07055, BCERE0004_RS19855, BCERE0004_RS19850, BCERE0004_RS08950, WP_001995447.1, WP_001243079.1, WP_000110707.1, WP_001078446.1, 526970.3.922.peg, 526970.3.1669_17.peg, BCERE0004_RS13805, WP_001125041.1, BCERE0004_RS17075, BCERE0004_RS25010, WP_000029502.1, BCERE0004_RS27040, 526970.3.386_19.peg, BCERE0004_RS07315, WP_000415887.1, 526970.3.2696_16.peg, BCERE0004_RS14985, BCERE0004_RS19925, BCERE0004_RS06475, BCERE0004_RS06490, BCERE0004_RS06480, BCERE0004_RS06495, BCERE0004_RS17380, WP_000939588.1, 526970.3.2100_11.peg, 526970.3.2102_4.peg, 526970.3.3433_20.peg, WP_000803980.1, BCERE0004_RS06900